C_symbiosum (DriesClose/Validation-PaRMMoSaHN): m-cresol degradation
Organism: an organism or community that the file does not name
3 reactions and 3 genes.

1. cyclohexanol:NAD+ oxidoreductase (rxn01597_c0), EC 1.1.1.245
   H+ + NADH + Cyclohexanone <=> NAD + Hexalin  (cytosol)
   Genes: NOEMGP_14435

2. Phenylethylalcohol:NAD+ oxidoreductase (rxn01902_c0), EC 1.1.1.1
   NAD + 2-phenylethanol <=> H+ + NADH + alpha-Tolualdehyde  (cytosol)
   Genes: NOEMGP_11310 or NOEMGP_12930

3. 4-Hydroxyphenylethanol:NAD+ oxidoreductase (rxn02996_c0), EC 1.1.1.1
   NAD + Tyrosol <=> H+ + NADH + 4-Hydroxyphenylacetaldehyde  (cytosol)
   Genes: NOEMGP_11310 or NOEMGP_12930